A KEGG organism pathway
Organism: Azotobacter vinelandii CA (Prokaryotes > Bacteria > other Gammaproteobacteria > Azotobacter)
The steps and any description are KEGG's general ones. This genome's genes are matched to them by orthology.

Interactions and regulation (reference wiring, genes placed by orthology):
* Key: -> activation, -| inhibition, => induced expression, =| repressed expression, --- binding, -+- dissociation, ..> indirect effect, -/- lost interaction, ... state change.
* AvCA_13380 [MMAB] -> Cob(II)alamin (binding/association)

Genes:
* AvCA_13380: Cobalamin adenosyltransferase [K00798; EC 2.5.1.17]
* metH (AvCA_29240): B12-dependent methionine synthase [K00548; EC 2.1.1.13]

This pathway is Cobalamin transport and metabolism - Azotobacter vinelandii CA.
KEGG pathway avl04980
Class: Organismal Systems > Digestive system
